Alanine and Aspartate Metabolism in Achromobacter xylosoxidans
Subsystem of Achromobacter xylosoxidans GCA_001810925.1 (cristalzucsd/Achromobacter_xylosoxidans), a genome-scale metabolic model of Achromobacter xylosoxidans. It holds 9 reactions and 8 genes.
The model file names no subsystems; reactions are grouped by the subsystem or pathway that their identifiers have in BiGG, VMH, KEGG or MetaCyc, so a group may be only a fragment of its pathway.

1. Alanine racemase, EC 5.1.1.1
   L-Alanine <=> D-Alanine  (cytoplasm)
   Genes: G_OFL39520__46__1 [OFL39520.1] or G_OFL39919__46__1 [OFL39919.1]

2. D-Amino acid dehydrogenase, EC 1.4.99.1
   H2O + D-Alanine + FAD => FADH2 + Ammonium + Pyruvate  (cytoplasm)
   Genes: G_OFL36295__46__1 [OFL36295.1]

3. L-alanine transaminase, EC 2.6.1.2
   2-Oxoglutarate + L-Alanine <=> L-Glutamate + Pyruvate  (cytoplasm)
   Genes: G_OFL34907__46__1 [OFL34907.1]

4. Aspartate transaminase, EC 2.6.1.1
   2-Oxoglutarate + L-Aspartate <=> L-Glutamate + Oxaloacetate  (cytoplasm)
   Genes: G_OFL44390__46__1 [OFL44390.1] or G_OFL44390__46__1 [OFL44390.1]

5. L-asparaginase, EC 3.5.1.38, 3.5.5.4, 3.5.1.1
   H2O + L-Asparagine => Ammonium + L-Aspartate  (periplasm)
   Genes: G_OFL34452__46__1 [OFL34452.1]

6. L-aspartase, EC 4.3.1.1
   L-Aspartate => Ammonium + Fumarate  (cytoplasm)
   Genes: G_OFL45507__46__1 [OFL45507.1]

7. L-asparaginase, EC 3.5.1.38, 3.5.5.4, 3.5.1.1
   H2O + L-Asparagine => L-Aspartate + Ammonium  (cytoplasm)
   Genes: G_OFL34452__46__1 [OFL34452.1]

8. Asparagine synthetase, EC 6.3.1.1, 6.3.5.4
   L-Aspartate + Ammonium + ATP => H+ + Diphosphate + AMP + L-Asparagine  (cytoplasm)
   Genes: G_OFL42452__46__1 [OFL42452.1]

9. Asparagine synthase (glutamine-hydrolysing), EC 6.3.5.4
   L-Aspartate + ATP + L-Glutamine + H2O => H+ + Diphosphate + L-Glutamate + AMP + L-Asparagine  (cytoplasm)
   Genes: G_OFL42452__46__1 [OFL42452.1]